One subsystem of EMBL GEMs Prevotella multisaccharivorax DSM 17128, a genome-scale metabolic model of Prevotella multisaccharivorax DSM 17128: 96 reactions and 20 genes.
The model file names no subsystems; reactions are grouped by the subsystem or pathway that their identifiers have in BiGG, VMH, KEGG or MetaCyc, so a group may be only a fragment of its pathway.

reaction | equation | compartment | EC | gene rule | PMID
1,2 diacylglycerol transport via flipping (periplasm to cytoplasm, n-C12:0) | 1,2-Diacyl-sn-glycerol (didodecanoyl, n-C12:0) [periplasm] => 1,2-Diacyl-sn-glycerol (didodecanoyl, n-C12:0) [cytosol] | several | - | - | -
1,2 diacylglycerol transport via flipping (periplasm to cytoplasm, n-C14:1) | 1,2-Diacyl-sn-glycerol (ditetradec-7-enoyl, n-C14:1) [periplasm] => 1,2-Diacyl-sn-glycerol (ditetradec-7-enoyl, n-C14:1) [cytosol] | several | - | - | -
1,2 diacylglycerol transport via flipping (periplasm to cytoplasm, n-C16:0) | 1,2-Diacyl-sn-glycerol (dihexadecanoyl, n-C16:0) [periplasm] => 1,2-Diacyl-sn-glycerol (dihexadecanoyl, n-C16:0) [cytosol] | several | - | - | -
1,2 diacylglycerol transport via flipping (periplasm to cytoplasm, n-C16:1) | 1,2-Diacyl-sn-glycerol (dihexadec-9-enoyl, n-C16:1) [periplasm] => 1,2-Diacyl-sn-glycerol (dihexadec-9-enoyl, n-C16:1) [cytosol] | several | - | - | -
1,2 diacylglycerol transport via flipping (periplasm to cytoplasm, n-C18:0) | 1,2-Diacyl-sn-glycerol (dioctadecanoyl, n-C18:0) [periplasm] => 1,2-Diacyl-sn-glycerol (dioctadecanoyl, n-C18:0) [cytosol] | several | - | - | -
1,2 diacylglycerol transport via flipping (periplasm to cytoplasm, n-C18:1) | 1,2-Diacyl-sn-glycerol (dioctadec-11-enoyl, n-C18:1) [periplasm] => 1,2-Diacyl-sn-glycerol (dioctadec-11-enoyl, n-C18:1) [cytosol] | several | - | - | -
2-Acyl-sn-glycero-3-phosphoethanolamine (n-C12:0) transporter via facilitated diffusion (periplasm) | 2-Acyl-sn-glycero-3-phosphoethanolamine (n-C12:0) [periplasm] => 2-Acyl-sn-glycero-3-phosphoethanolamine (n-C12:0) [cytosol] | several | - | - | -
2-Acyl-sn-glycero-3-phosphoethanolamine (n-C14:0) transporter via facilitated diffusion (periplasm) | 2-Acyl-sn-glycero-3-phosphoethanolamine (n-C14:0) [periplasm] => 2-Acyl-sn-glycero-3-phosphoethanolamine (n-C14:0) [cytosol] | several | - | - | -
2-Acyl-sn-glycero-3-phosphoethanolamine (n-C14:1) transporter via facilitated diffusion (periplasm) | 2-Acyl-sn-glycero-3-phosphoethanolamine (n-C14:1) [periplasm] => 2-Acyl-sn-glycero-3-phosphoethanolamine (n-C14:1) [cytosol] | several | - | - | -
2-Acyl-sn-glycero-3-phosphoethanolamine (n-C16:0) transporter via facilitated diffusion (periplasm) | 2-Acyl-sn-glycero-3-phosphoethanolamine (n-C16:0) [periplasm] => 2-Acyl-sn-glycero-3-phosphoethanolamine (n-C16:0) [cytosol] | several | - | - | -
2-Acyl-sn-glycero-3-phosphoethanolamine (n-C18:0) transporter via facilitated diffusion (periplasm) | 2-Acyl-sn-glycero-3-phosphoethanolamine (n-C18:0) [periplasm] => 2-Acyl-sn-glycero-3-phosphoethanolamine (n-C18:0) [cytosol] | several | - | - | -
2-Acyl-sn-glycero-3-phosphoethanolamine (n-C18:1) transporter via facilitated diffusion (periplasm) | 2-Acyl-sn-glycero-3-phosphoethanolamine (n-C18:1) [periplasm] => 2-Acyl-sn-glycero-3-phosphoethanolamine (n-C18:1) [cytosol] | several | - | - | -
2-Acyl-sn-glycero-3-phosphoglycerol (n-C12:0) transporter via facilitated diffusion (periplasm) | 2-Acyl-sn-glycero-3-phosphoglycerol (n-C12:0) [periplasm] => 2-Acyl-sn-glycero-3-phosphoglycerol (n-C12:0) [cytosol] | several | - | - | -
2-Acyl-sn-glycero-3-phosphoglycerol (n-C14:0) transporter via facilitated diffusion (periplasm) | 2-Acyl-sn-glycero-3-phosphoglycerol (n-C14:0) [periplasm] => 2-Acyl-sn-glycero-3-phosphoglycerol (n-C14:0) [cytosol] | several | - | - | -
2-Acyl-sn-glycero-3-phosphoglycerol (n-C14:1) transporter via facilitated diffusion (periplasm) | 2-Acyl-sn-glycero-3-phosphoglycerol (n-C14:1) [periplasm] => 2-Acyl-sn-glycero-3-phosphoglycerol (n-C14:1) [cytosol] | several | - | - | -
2-Acyl-sn-glycero-3-phosphoglycerol (n-C16:0) transporter via facilitated diffusion (periplasm) | 2-Acyl-sn-glycero-3-phosphoglycerol (n-C16:0) [periplasm] => 2-Acyl-sn-glycero-3-phosphoglycerol (n-C16:0) [cytosol] | several | - | - | -
2-Acyl-sn-glycero-3-phosphoglycerol (n-C16:1) transporter via facilitated diffusion (periplasm) | 2-Acyl-sn-glycero-3-phosphoglycerol (n-C16:1) [periplasm] => 2-Acyl-sn-glycero-3-phosphoglycerol (n-C16:1) [cytosol] | several | - | - | -
2-Acyl-sn-glycero-3-phosphoglycerol (n-C18:0) transporter via facilitated diffusion (periplasm) | 2-Acyl-sn-glycero-3-phosphoglycerol (n-C18:0) [periplasm] => 2-Acyl-sn-glycero-3-phosphoglycerol (n-C18:0) [cytosol] | several | - | - | -
2-Acyl-sn-glycero-3-phosphoglycerol (n-C18:1) transporter via facilitated diffusion (periplasm) | 2-Acyl-sn-glycero-3-phosphoglycerol (n-C18:1) [periplasm] => 2-Acyl-sn-glycero-3-phosphoglycerol (n-C18:1) [cytosol] | several | - | - | -
4 hydroxyphenylacetate transport in via proton symport periplasm | H+ [periplasm] + 4-Hydroxyphenylacetate [periplasm] => H+ [cytosol] + 4-Hydroxyphenylacetate [cytosol] | several | - | WP_007572785.1 | -
Na+/Acetate symport (periplasm) | Acetate [periplasm] + Sodium [periplasm] <=> Acetate [cytosol] + Sodium [cytosol] | several | - | - | -
Adenosine transport in via proton symport (periplasm) | Adenosine [periplasm] + H+ [periplasm] <=> Adenosine [cytosol] + H+ [cytosol] | several | - | WP_007574307.1 | -
D-alanyl-D-alanine (DalaDala) transport via ABC system (periplasm) | ATP [cytosol] + H2O [cytosol] + D-Alanyl-D-alanine [periplasm] => ADP [cytosol] + D-Alanyl-D-alanine [cytosol] + H+ [cytosol] + Phosphate [cytosol] | several | - | - | -
Arginine/agmatine antiport (periplasm) | Agmatine [cytosol] + L-Arginine [periplasm] <=> L-Arginine [cytosol] + Agmatine [periplasm] | several | - | - | -
L-asparagine reversible transport via proton symport (periplasm) | L-Asparagine [periplasm] + H+ [periplasm] <=> L-Asparagine [cytosol] + H+ [cytosol] | several | - | - | -
L-asparate transport via proton symport (3 H) (periplasm) | L-Aspartate [periplasm] + 3 H+ [periplasm] => L-Aspartate [cytosol] + 3 H+ [cytosol] | several | - | WP_007573199.1 | -
Calcium transport via ABC system (periplasm) | ATP [cytosol] + H2O [cytosol] + Calcium [periplasm] => ADP [cytosol] + Calcium [cytosol] + H+ [cytosol] + Phosphate [cytosol] | several | 3.6.3.8 | WP_007572816.1 | -
CO2 transporter via diffusion (periplasm) | CO2 [periplasm] <=> CO2 [cytosol] | several | - | none (spontaneous) | -
Copper transport via ABC system (periplasm) | ATP [cytosol] + H2O [cytosol] + Cu2+ [periplasm] => ADP [cytosol] + Cu2+ [cytosol] + H+ [cytosol] + Phosphate [cytosol] | several | 3.6.3.4 | - | -
L-cysteine export via facilitated transport | L-Cysteine [cytosol] => L-Cysteine [periplasm] | several | - | WP_050796451.1 | -
Cytidine transport in via proton symport (periplasm) | Cytidine [periplasm] + H+ [periplasm] <=> Cytidine [cytosol] + H+ [cytosol] | several | - | WP_007574307.1 | -
Deoxyadenosine transport in via proton symport (periplasm) | Deoxyadenosine [periplasm] + H+ [periplasm] => Deoxyadenosine [cytosol] + H+ [cytosol] | several | - | WP_007574307.1 | -
D-alanine transport in via proton symport (periplasm) | D-Alanine [periplasm] + H+ [periplasm] => D-Alanine [cytosol] + H+ [cytosol] | several | - | - | -
D-arabinose transport via proton antiport (periplasm) | H+ [periplasm] + D Arabinose [cytosol] => H+ [cytosol] + D Arabinose [periplasm] | several | - | WP_007576041.1 | -
Deoxycytidine transport in via proton symport (periplasm) | Deoxycytidine [periplasm] + H+ [periplasm] => Deoxycytidine [cytosol] + H+ [cytosol] | several | - | WP_007574307.1 | -
Deoxyguanosine transport in via proton symport (periplasm) | Deoxyguanosine [periplasm] + H+ [periplasm] => Deoxyguanosine [cytosol] + H+ [cytosol] | several | - | WP_007574307.1 | -
Deoxyinosine transport in via proton symport (periplasm) | Deoxyinosine [periplasm] + H+ [periplasm] => Deoxyinosine [cytosol] + H+ [cytosol] | several | - | WP_007574307.1 | -
Deoxyuridine transport in via proton symport (periplasm) | Deoxyuridine [periplasm] + H+ [periplasm] => Deoxyuridine [cytosol] + H+ [cytosol] | several | - | WP_007574307.1 | -
Iron (II) transport via ABC system (GTP) (periplasm) | GTP [cytosol] + H2O [cytosol] + Fe2+ [periplasm] => Fe2+ [cytosol] + GDP [cytosol] + H+ [cytosol] + Phosphate [cytosol] | several | - | WP_007573298.1 | -
Iron (III) transport via ABC system (GTP) (periplasm) | GTP [cytosol] + H2O [cytosol] + Fe3+ [periplasm] => Fe3+ [cytosol] + GDP [cytosol] + H+ [cytosol] + Phosphate [cytosol] | several | - | WP_007573298.1 | -
Enterochelin transport2 via ABC system periplasm | ATP [cytosol] + Enterochelin [cytosol] + H2O [cytosol] => ADP [cytosol] + H+ [cytosol] + Phosphate [cytosol] + Enterochelin [periplasm] | several | - | WP_007574399.1 | -
L-fucose transport via proton symport (periplasm) | L-Fucose [periplasm] + H+ [periplasm] <=> L-Fucose [cytosol] + H+ [cytosol] | several | - | WP_007572506.1 | -
Fumarate transport via proton symport (3 H) (periplasm) | Fumarate [periplasm] + 3 H+ [periplasm] => Fumarate [cytosol] + 3 H+ [cytosol] | several | - | WP_007573199.1 | -
Succinate:fumarate antiporter (periplasm) | Succinate [cytosol] + Fumarate [periplasm] <=> Fumarate [cytosol] + Succinate [periplasm] | several | - | WP_007573199.1 | -
Succintate transport via proton symport (3 H) (periplasm) | 3 H+ [periplasm] + Succinate [periplasm] => 3 H+ [cytosol] + Succinate [cytosol] | several | - | WP_007573199.1 | -
D-galactose transport in via proton symport (periplasm) | D-Galactose [periplasm] + H+ [periplasm] => D-Galactose [cytosol] + H+ [cytosol] | several | - | - | -
D-glucose transport via ABC system (periplasm) | ATP [cytosol] + H2O [cytosol] + D-Glucose [periplasm] => ADP [cytosol] + D-Glucose [cytosol] + H+ [cytosol] + Phosphate [cytosol] | several | 3.6.3.17 | - | -
D-glucuronate transport via proton symport, reversible (periplasm) | D-Glucuronate [periplasm] + H+ [periplasm] <=> D-Glucuronate [cytosol] + H+ [cytosol] | several | - | - | -
Na+/glutamate symport (periplasm) | L-Glutamate [periplasm] + Sodium [periplasm] => L-Glutamate [cytosol] + Sodium [cytosol] | several | - | - | -
Glycerol transport via channel (periplasm) | Glycerol [cytosol] <=> Glycerol [periplasm] | several | - | none (spontaneous) | -
Guanosine transport in via proton symport (periplasm) | Guanosine [periplasm] + H+ [periplasm] => Guanosine [cytosol] + H+ [cytosol] | several | - | WP_007574307.1 | -
H2O transport via diffusion (periplasm) | H2O [periplasm] <=> H2O [cytosol] | several | - | WP_007572505.1 (can also be spontaneous) | -
Hexanoate transport via proton symport, reversible (periplasm) | H+ [periplasm] + Hexanoate (n-C6:0) [periplasm] <=> H+ [cytosol] + Hexanoate (n-C6:0) [cytosol] | several | - | - | -
Inosine transport in via proton symport (periplasm) | H+ [periplasm] + Inosine [periplasm] <=> H+ [cytosol] + Inosine [cytosol] | several | - | WP_007574307.1 | -
KDO(2)-lipid IV A transport via ABC system (periplasm) | ATP [cytosol] + H2O [cytosol] + KDO(2)-lipid IV(A) [cytosol] => ADP [cytosol] + H+ [cytosol] + Phosphate [cytosol] + KDO(2)-lipid IV(A) [periplasm] | several | - | WP_007572961.1 or WP_007573149.1 | -
Methanol reversible transport via diffusion (periplasm) | Methanol [periplasm] <=> Methanol [cytosol] | several | - | none (spontaneous) | -
Nitrate transport in via proton symport (periplasm) | H+ [periplasm] + Nitrate [periplasm] => H+ [cytosol] + Nitrate [cytosol] | several | - | - | -
Phosphatidate transport via ABC system (n-C16:1, periplasm) | ATP [cytosol] + H2O [cytosol] + 1,2-dihexadec-9-enoyl-sn-glycerol 3-phosphate [cytosol] => ADP [cytosol] + H+ [cytosol] + Phosphate [cytosol] + 1,2-dihexadec-9-enoyl-sn-glycerol 3-phosphate [periplasm] | several | - | WP_007572961.1 or WP_007573149.1 | -
Phosphatidylethanolamine transport via ABC system (n-C12:0, periplasm) | ATP [cytosol] + H2O [cytosol] + Phosphatidylethanolamine (didodecanoyl, n-C12:0) [cytosol] => ADP [cytosol] + H+ [cytosol] + Phosphate [cytosol] + Phosphatidylethanolamine (didodecanoyl, n-C12:0) [periplasm] | several | - | WP_007572961.1 or WP_007573149.1 or WP_007575618.1 | -
Phosphatidylethanolamine transport via ABC system (n-C14:0, periplasm) | ATP [cytosol] + H2O [cytosol] + Phosphatidylethanolamine (ditetradecanoyl, n-C14:0) [cytosol] => ADP [cytosol] + H+ [cytosol] + Phosphate [cytosol] + Phosphatidylethanolamine (ditetradecanoyl, n-C14:0) [periplasm] | several | - | WP_007572961.1 or WP_007573149.1 | -
Phosphatidylethanolamine transport via ABC system (n-C14:1, periplasm) | ATP [cytosol] + H2O [cytosol] + Phosphatidylethanolamine (ditetradec-7-enoyl, n-C14:1) [cytosol] => ADP [cytosol] + H+ [cytosol] + Phosphate [cytosol] + Phosphatidylethanolamine (ditetradec-7-enoyl, n-C14:1) [periplasm] | several | - | WP_007572961.1 or WP_007573149.1 | -
Phosphatidylethanolamine transport via ABC system (n-C16:0, periplasm) | ATP [cytosol] + H2O [cytosol] + Phosphatidylethanolamine (dihexadecanoyl, n-C16:0) [cytosol] => ADP [cytosol] + H+ [cytosol] + Phosphate [cytosol] + Phosphatidylethanolamine (dihexadecanoyl, n-C16:0) [periplasm] | several | - | WP_007572961.1 or WP_007573149.1 or WP_007575618.1 | -
Phosphatidylethanolamine transport via ABC system (n-C16:1, periplasm) | ATP [cytosol] + H2O [cytosol] + Phosphatidylethanolamine (dihexadec-9enoyl, n-C16:1) [cytosol] => ADP [cytosol] + H+ [cytosol] + Phosphate [cytosol] + Phosphatidylethanolamine (dihexadec-9enoyl, n-C16:1) [periplasm] | several | - | WP_007572961.1 or WP_007573149.1 or WP_007575618.1 | -
Phosphatidylethanolamine transport via ABC system (n-C18:0, periplasm) | ATP [cytosol] + H2O [cytosol] + Phosphatidylethanolamine (dioctadecanoyl, n-C18:0) [cytosol] => ADP [cytosol] + H+ [cytosol] + Phosphate [cytosol] + Phosphatidylethanolamine (dioctadecanoyl, n-C18:0) [periplasm] | several | - | WP_007572961.1 or WP_007573149.1 or WP_007575618.1 | -
Phosphatidylethanolamine transport via ABC system (n-C18:1, periplasm) | ATP [cytosol] + H2O [cytosol] + Phosphatidylethanolamine (dioctadec-11-enoyl, n-C18:1) [cytosol] => ADP [cytosol] + H+ [cytosol] + Phosphate [cytosol] + Phosphatidylethanolamine (dioctadec-11-enoyl, n-C18:1) [periplasm] | several | - | WP_007572961.1 or WP_007573149.1 or WP_007575618.1 | -
Phosphatidylglycerol transport via ABC system (n-C12:0, periplasm) | ATP [cytosol] + H2O [cytosol] + Phosphatidylglycerol (didodecanoyl, n-C12:0) [cytosol] => ADP [cytosol] + H+ [cytosol] + Phosphate [cytosol] + Phosphatidylglycerol (didodecanoyl, n-C12:0) [periplasm] | several | - | WP_007572961.1 or WP_007573149.1 | -
Phosphatidylglycerol transport via ABC system (n-C14:0, periplasm) | ATP [cytosol] + H2O [cytosol] + Phosphatidylglycerol (ditetradecanoyl, n-C14:0) [cytosol] => ADP [cytosol] + H+ [cytosol] + Phosphate [cytosol] + Phosphatidylglycerol (ditetradecanoyl, n-C14:0) [periplasm] | several | - | WP_007572961.1 or WP_007573149.1 | -
Phosphatidylglycerol transport via ABC system (n-C14:1, periplasm) | ATP [cytosol] + H2O [cytosol] + Phosphatidylglycerol (ditetradec-7-enoyl, n-C14:1) [cytosol] => ADP [cytosol] + H+ [cytosol] + Phosphate [cytosol] + Phosphatidylglycerol (ditetradec-7-enoyl, n-C14:1) [periplasm] | several | - | WP_007572961.1 or WP_007573149.1 | -
Phosphatidylglycerol transport via ABC system (n-C16:0, periplasm) | ATP [cytosol] + H2O [cytosol] + Phosphatidylglycerol (dihexadecanoyl, n-C16:0) [cytosol] => ADP [cytosol] + H+ [cytosol] + Phosphate [cytosol] + Phosphatidylglycerol (dihexadecanoyl, n-C16:0) [periplasm] | several | - | WP_007572961.1 or WP_007573149.1 | -
Phosphatidylglycerol transport via ABC system (n-C16:1, periplasm) | ATP [cytosol] + H2O [cytosol] + Phosphatidylglycerol (dihexadec-9-enoyl, n-C16:1) [cytosol] => ADP [cytosol] + H+ [cytosol] + Phosphate [cytosol] + Phosphatidylglycerol (dihexadec-9-enoyl, n-C16:1) [periplasm] | several | - | WP_007572961.1 or WP_007573149.1 | -
Phosphatidylglycerol transport via ABC system (n-C18:0, periplasm) | ATP [cytosol] + H2O [cytosol] + Phosphatidylglycerol (dioctadecanoyl, n-C18:0) [cytosol] => ADP [cytosol] + H+ [cytosol] + Phosphate [cytosol] + Phosphatidylglycerol (dioctadecanoyl, n-C18:0) [periplasm] | several | - | WP_007572961.1 or WP_007573149.1 | -
Phosphatidylglycerol transport via ABC system (n-C18:1, periplasm) | ATP [cytosol] + H2O [cytosol] + Phosphatidylglycerol (dioctadec-11-enoyl, n-C18:1) [cytosol] => ADP [cytosol] + H+ [cytosol] + Phosphate [cytosol] + Phosphatidylglycerol (dioctadec-11-enoyl, n-C18:1) [periplasm] | several | - | WP_007572961.1 or WP_007573149.1 | -
Phosphatidylglycerophosphate transport via ABC system (n-C12:0, periplasm) | ATP [cytosol] + H2O [cytosol] + Phosphatidylglycerophosphate (didodecanoyl, n-C12:0) [cytosol] => ADP [cytosol] + H+ [cytosol] + Phosphate [cytosol] + Phosphatidylglycerophosphate (didodecanoyl, n-C12:0) [periplasm] | several | - | WP_007572961.1 or WP_007573149.1 or WP_007575618.1 | -
Phosphatidylglycerophosphate transport via ABC system (n-C14:0, periplasm) | ATP [cytosol] + H2O [cytosol] + Phosphatidylglycerophosphate (ditetradecanoyl, n-C14:0) [cytosol] => ADP [cytosol] + H+ [cytosol] + Phosphate [cytosol] + Phosphatidylglycerophosphate (ditetradecanoyl, n-C14:0) [periplasm] | several | - | WP_007572961.1 or WP_007573149.1 | -
Phosphatidylglycerophosphate transport via ABC system (n-C14:1, periplasm) | ATP [cytosol] + H2O [cytosol] + Phosphatidylglycerophosphate (ditetradec-7-enoyl, n-C14:1) [cytosol] => ADP [cytosol] + H+ [cytosol] + Phosphate [cytosol] + Phosphatidylglycerophosphate (ditetradec-7-enoyl, n-C14:1) [periplasm] | several | - | WP_007572961.1 or WP_007573149.1 | -
Phosphatidylglycerophosphate transport via ABC system (n-C16:0, periplasm) | ATP [cytosol] + H2O [cytosol] + Phosphatidylglycerophosphate (dihexadecanoyl, n-C16:0) [cytosol] => ADP [cytosol] + H+ [cytosol] + Phosphate [cytosol] + Phosphatidylglycerophosphate (dihexadecanoyl, n-C16:0) [periplasm] | several | - | WP_007572961.1 or WP_007573149.1 or WP_007575618.1 | -
Phosphatidylglycerophosphate transport via ABC system (n-C16:1, periplasm) | ATP [cytosol] + H2O [cytosol] + Phosphatidylglycerophosphate (dihexadec-9-enoyl, n-C16:1) [cytosol] => ADP [cytosol] + H+ [cytosol] + Phosphate [cytosol] + Phosphatidylglycerophosphate (dihexadec-9-enoyl, n-C16:1) [periplasm] | several | - | WP_007572961.1 or WP_007573149.1 or WP_007575618.1 | -
Phosphatidylglycerophosphate transport via ABC system (n-C18:0, periplasm) | ATP [cytosol] + H2O [cytosol] + Phosphatidylglycerophosphate (dioctadecanoyl, n-C18:0) [cytosol] => ADP [cytosol] + H+ [cytosol] + Phosphate [cytosol] + Phosphatidylglycerophosphate (dioctadecanoyl, n-C18:0) [periplasm] | several | - | WP_007572961.1 or WP_007573149.1 or WP_007575618.1 | -
Phosphatidylglycerophosphate transport via ABC system (n-C18:1, periplasm) | ATP [cytosol] + H2O [cytosol] + Phosphatidylglycerophosphate (dioctadec-11-enoyl, n-C18:1) [cytosol] => ADP [cytosol] + H+ [cytosol] + Phosphate [cytosol] + Phosphatidylglycerophosphate (dioctadec-11-enoyl, n-C18:1) [periplasm] | several | - | WP_007572961.1 or WP_007573149.1 or WP_007575618.1 | -
Inorganic diphosphatase (one proton translocation) (periplasm) | H2O [cytosol] + Diphosphate [cytosol] => 2 Phosphate [cytosol] + H+ [periplasm] | several | 3.6.1.1 | WP_007573624.1 | -
Na+/Propionate symporter (periplasm) | Sodium [periplasm] + Propionate (n-C3:0) [periplasm] => Sodium [cytosol] + Propionate (n-C3:0) [cytosol] | several | - | - | -
L-Prolinylglycine (Pro-Gly) transport via ABC system (periplasm) | ATP [cytosol] + H2O [cytosol] + L-Prolinylglycine [periplasm] => ADP [cytosol] + H+ [cytosol] + Phosphate [cytosol] + L-Prolinylglycine [cytosol] | several | - | - | -
D-ribose transport via ABC system (periplasm) | ATP [cytosol] + H2O [cytosol] + D-Ribose [periplasm] => ADP [cytosol] + H+ [cytosol] + Phosphate [cytosol] + D-Ribose [cytosol] | several | 3.6.3.17 | WP_007573786.1 | -
Salmochelin S4 transport via ABC system periplasm | ATP [cytosol] + H2O [cytosol] + Salmochelin-S4 [cytosol] => ADP [cytosol] + H+ [cytosol] + Phosphate [cytosol] + Salmochelin-S4 [periplasm] | several | - | WP_007574399.1 | -
D-tartrate transport via proton symport (3 H) (periplasm) | 3 H+ [periplasm] + D-tartrate [periplasm] => 3 H+ [cytosol] + D-tartrate [cytosol] | several | - | WP_007573199.1 | -
Thymidine transport in via proton symport (periplasm) | H+ [periplasm] + Thymidine [periplasm] <=> H+ [cytosol] + Thymidine [cytosol] | several | - | WP_007574307.1 | -
Uridine transport in via proton symport (periplasm) | H+ [periplasm] + Uridine [periplasm] <=> H+ [cytosol] + Uridine [cytosol] | several | - | WP_007574307.1 | -
Xanthosine transport via proton symport (periplasm) | H+ [periplasm] + Xanthosine [periplasm] <=> H+ [cytosol] + Xanthosine [cytosol] | several | - | WP_007574307.1 | -
D-xylose transport in via proton symport (periplasm) | H+ [periplasm] + D-Xylose [periplasm] => H+ [cytosol] + D-Xylose [cytosol] | several | - | WP_007575495.1 | -
L-xylulose transport in via proton symport (periplasm) | H+ [periplasm] + L-Xylulose [periplasm] => H+ [cytosol] + L-Xylulose [cytosol] | several | - | - | -
Glutathione export via ABC system (cytoplasm to periplasm) | ATP [cytosol] + Reduced glutathione [cytosol] + H2O [cytosol] => ADP [cytosol] + H+ [cytosol] + Phosphate [cytosol] + Reduced glutathione [periplasm] | several | - | WP_007573180.1 | -
Reduced glutathione via ABC system (periplasm) | ATP [cytosol] + H2O [cytosol] + Reduced glutathione [periplasm] => ADP [cytosol] + Reduced glutathione [cytosol] + H+ [cytosol] + Phosphate [cytosol] | several | - | - | -
Indole transport via proton symport, irreversible (periplasm) | H+ [cytosol] + Indole [cytosol] => H+ [periplasm] + Indole [periplasm] | several | - | WP_007573970.1 or WP_007574529.1 or (WP_007573970.1 and WP_007574528.1) | -
Indole transport via proton symport, reversible (periplasm) | H+ [periplasm] + Indole [periplasm] <=> H+ [cytosol] + Indole [cytosol] | several | - | - | -
Malate transport via proton symport (3 H) (periplasm) | 3 H+ [periplasm] + L-Malate [periplasm] => 3 H+ [cytosol] + L-Malate [cytosol] | several | - | WP_007573199.1 | -
L-malate transport out via proton antiport (periplasm) | L-Malate [cytosol] + H+ [periplasm] => H+ [cytosol] + L-Malate [periplasm] | several | - | - | -

Subsystem: Transport, Inner Membrane